One subsystem of gapfilled_cpd00006_c0 (C-CoMP-STC/GEM-mit1002), a genome-scale metabolic model of an organism or community that the file does not name: 25 reactions and 33 genes.
The model file names no subsystems; reactions are grouped by the subsystem or pathway that their identifiers have in BiGG, VMH, KEGG or MetaCyc, so a group may be only a fragment of its pathway.

1. ATP:L-aspartate 4-phosphotransferase, EC 2.7.2.4
   ATP + L-Aspartate <-> ADP + 4-Phospho-L-aspartate  (cytosol)
   Genes: 756 or 2982

2. L-Aspartate-4-semialdehyde:NADP+ oxidoreductase (phosphorylating), EC 1.2.1.11
   NADPH + H+ + 4-Phospho-L-aspartate -> NADP + Phosphate + L-Aspartate4-semialdehyde  (cytosol)
   Genes: 2446 or 1308

3. L-Homoserine:NAD+ oxidoreductase, EC 1.1.1.3
   NAD + L-Homoserine <-> NADH + H+ + L-Aspartate4-semialdehyde  (cytosol)
   Genes: 2982

4. L-Homoserine:NADP+ oxidoreductase, EC 1.1.1.3
   NADP + L-Homoserine <-> NADPH + H+ + L-Aspartate4-semialdehyde  (cytosol)
   Genes: 2982

5. Aminoacetone:oxygen oxidoreductase(deaminating)(flavin-containing), EC 1.4.3.21, 1.4.3.4
   H2O + O2 + Aminoacetone -> NH3 + H2O2 + 2-Oxopropanal  (cytosol)
   Genes: 2596

6. ATP:L-homoserine O-phosphotransferase, EC 2.7.1.39
   ATP + L-Homoserine -> ADP + H+ + O-Phospho-L-homoserine  (cytosol)
   Genes: 2981

7. O-phospho-L-homoserine phosphate-lyase (adding water;L-threonine-forming), EC 4.2.3.1, 4.2.99.2
   H2O + O-Phospho-L-homoserine -> Phosphate + L-Threonine  (cytosol)
   Genes: 2980

8. L-threonine ammonia-lyase (2-oxobutanoate-forming), EC 4.3.1.19
   L-Threonine -> NH3 + 2-Oxobutyrate  (cytosol)
   Genes: 3919

9. L-Threonine:NAD+ oxidoreductase, EC 1.1.1.103
   NAD + L-Threonine <-> NADH + H+ + L-2-Amino-acetoacetate  (cytosol)
   Genes: 60

10. O-phospho-L-serine phosphohydrolase, EC 3.1.3.3
   H2O + phosphoserine -> Phosphate + L-Serine  (cytosol)
   Genes: 2618

11. L-serine ammonia-lyase, EC 4.2.1.13, 4.3.1.17, 4.3.1.19
   L-Serine -> NH3 + Pyruvate  (cytosol)
   Genes: (1927 and 1927) or 3333 or 3919

12. L-Serine:pyruvate aminotransferase, EC 2.6.1.51
   Pyruvate + L-Serine <-> L-Alanine + Hydroxypyruvate  (cytosol)
   Genes: 1940 or 1527

13. 5,10-Methylenetetrahydrofolate:glycine hydroxymethyltransferase, EC 2.1.2.1
   H2O + Glycine + 5-10-Methylenetetrahydrofolate <-> L-Serine + Tetrahydrofolate  (cytosol)
   Genes: 536 or 2612

14. L-serine hydro-lyase [adding 1-C-(indol-3-yl)glycerol 3-phosphate; L-tryptophan and glyceraldehyde-3-phosphate-forming], EC 4.2.1.20
   L-Serine + Indoleglycerol phosphate -> H2O + L-Tryptophan + Glyceraldehyde3-phosphate  (cytosol)
   Genes: 1373 and 1372

15. L-serine hydro-lyase (adding homocysteine; L-cystathionine-forming), EC 4.2.1.22
   L-Serine + Homocysteine <-> H2O + (2R)-2-azaniumyl-4-{[(2R)-2-azaniumyl-2-carboxylatoethyl]sulfanyl}butanoate  (cytosol)

16. S-aminomethyldihydrolipoylprotein:(6S)-tetrahydrofolate aminomethyltransferase (ammonia-forming), EC 2.1.2.10
   Tetrahydrofolate + S-Aminomethyldihydrolipoylprotein -> NH3 + 5-10-Methylenetetrahydrofolate + Dihydrolipolprotein  (cytosol)
   Genes: 2871 and 2872

17. glycine:lipoylprotein oxidoreductase (decarboxylating and acceptor-aminomethylating), EC 1.4.4.2
   Glycine + H+ + Lipoylprotein -> CO2 + S-Aminomethyldihydrolipoylprotein  (cytosol)
   Genes: 2870

18. 3-Phospho-D-glycerate:NAD+ 2-oxidoreductase, EC 1.1.1.95
   NAD + 3-Phosphoglycerate <-> NADH + H+ + 3-Phosphonooxypyruvate  (cytosol)
   Genes: 2890 or 3933 or 3054

19. 3-Phosphoserine:2-oxoglutarate aminotransferase, EC 2.6.1.52
   2-Oxoglutarate + phosphoserine <-> L-Glutamate + 3-Phosphonooxypyruvate  (cytosol)
   Genes: 2107

20. Glycine:2-oxoglutarate aminotransferase, EC 2.6.1.4, 2.6.1.44
   2-Oxoglutarate + Glycine <-> L-Glutamate + Glyoxalate  (cytosol)

21. choline dehydrogenase, EC 1.1.1.1
   NAD + Choline <-> NADH + H+ + Betaine aldehyde  (cytosol)
   Genes: 2808 or 616 or 1394 or 3149 or 358 or 1446

22. p-cumic alcohol:NAD+ oxidoreductase, EC 1.2.1.8
   H2O + NAD + Betaine aldehyde -> NADH + 2 H+ + BET  (cytosol)
   Genes: 2807

23. p-Cumic alcohol:NADP+ oxidoreductase, EC 1.2.1.8
   H2O + NADP + Betaine aldehyde -> NADPH + 2 H+ + BET  (cytosol)
   Genes: 2807

24. Acetyl-CoA:glycine C-acetyltransferase, EC 2.3.1.29
   Acetyl-CoA + Glycine -> CoA + L-2-Amino-acetoacetate  (cytosol)
   Genes: 59

25. glycine:oxygen oxidoreductase (deaminating), EC 1.4.3.19, 1.4.3.2, 1.4.3.3
   H2O + O2 + Glycine -> NH3 + H2O2 + Glyoxalate  (cytosol)

Genes: 2807, 1927, 3333, 3919, 756, 2982, 536, 2612, 2596, 2446, 1308, 1940, 1527, 2981, 2618, 2980, 2870, 2890, 3933, 3054, 2871, 2872, 60, 2808, 616, 1394, 3149, 358, 1446, 1373, 1372, 59, 2107

Subsystem: Glycine, serine and threonine metabolism